1262804.0 (lanl/friendlyNets): Ubiquinone and other terpenoid-quinone biosynthesis
Organism: Clostridium sp. CAG:417
10 reactions and 1 gene.
The model file names no subsystems; reactions are grouped by the subsystem or pathway that their identifiers have in BiGG, VMH, KEGG or MetaCyc, so a group may be only a fragment of its pathway.

1. rxn03394, EC 1.14.13.-
   O2 + 2-Octaprenylphenol + NADPH + H+ => 2-Octaprenyl-6-hydroxyphenol + H2O + NADP  (cytosol)
   Genes: CDC61313.1

2. all-trans-octaprenyl-diphosphate:4-hydroxybenzoate 3-octaprenyltransferase, EC 2.5.1.-, 2.5.1.39
   4-Hydroxybenzoate + Farnesylfarnesylgeraniol => 3-Octaprenyl-4-hydroxybenzoate + PPi + H+  (cytosol)

3. Chorismate hydroxymutase, EC 5.4.4.2, 5.4.99.6
   Chorismate => Isochorismate  (cytosol)

4. 2-succinyl-5-enolpyruvyl-6-hydroxy-3-cyclohexene-1-carboxylate synthase, EC 2.2.1.9
   Isochorismate + 2-Oxoglutarate + H+ => CO2 + 2-Succinyl-5-enolpyruvyl-6-hydroxy-3-cyclohexene-1-carboxylate  (cytosol)

5. 2-succinyl-6-hydroxy-2,4-cyclohexadiene-1-carboxylate synthase, EC 4.2.99.20
   2-Succinyl-5-enolpyruvyl-6-hydroxy-3-cyclohexene-1-carboxylate => SHCHC + Pyruvate  (cytosol)

6. (1R,6R)-6-hydroxy-2-succinylcyclohexa-2,4-diene-1-carboxylate hydrolyase (2-succinylbenzoate-forming), EC 4.2.1.113
   SHCHC => H2O + Succinylbenzoate  (cytosol)

7. O-Succinylbenzoate:CoA ligase (AMP-forming), EC 6.2.1.26
   Succinylbenzoate + ATP + CoA => PPi + AMP + H+ + Succinylbenzoyl-CoA  (cytosol)

8. rxn03396, EC 1.14.13.-
   2-Octaprenyl-6-methoxyphenol + NADPH + O2 => H2O + NADP + H+ + 2-Octaprenyl-6-methoxy-1,4-benzoquinone  (cytosol)

9. rxn03397_c0, EC 2.1.1.201
   2-Octaprenyl-6-methoxy-1,4-benzoquinone + S-Adenosyl-L-methionine => 2-Octaprenyl-3-methyl-6-methoxy-1,4-benzoquinone + S-Adenosyl-homocysteine + H+  (cytosol)

10. 2-Octaprenyl-3-methyl-6-methoxy-1,4-benzoquinone ,NADPH2:oxygen oxidoreductase, EC 1.14.13.-
   NADPH + O2 + H+ + 2-Octaprenyl-3-methyl-6-methoxy-1,4-benzoquinone => 2-Octaprenyl-3-methyl-5-hydroxy-6-methoxy-1,4-benzoquinone + H2O + NADP  (cytosol)